One subsystem of Nitrosomonas_europaea_ATCC_19718_SEED_model (yw595/SEED), a genome-scale metabolic model of Nitrosomonas europaea ATCC 19718: 6 reactions and 7 genes.

1. Acetyl-CoA:D-glucosamine-1-phosphate N-acetyltransferase, EC 2.3.1.4
   Acetyl-CoA + D-Glucosamine1-phosphate -> CoA + H+ + N-Acetyl-D-glucosamine1-phosphate  (cytosol)
   Genes: peg.201

2. UTP:N-acetyl-alpha-D-glucosamine-1-phosphate uridylyltransferase, EC 2.7.7.23
   UTP + N-Acetyl-D-glucosamine1-phosphate <-> PPi + UDP-N-acetylglucosamine  (cytosol)
   Genes: peg.201

3. UDP-N-acetyl-D-glucosamine 2-epimerase, EC 5.1.3.14
   UDP-N-acetylglucosamine <-> UDP-N-acetyl-D-mannosamine  (cytosol)
   Genes: (peg.2150) or (peg.470)

4. N-Acetylneuraminate pyruvate-lyase (pyruvate-phosphorylating), EC 2.5.1.56
   H2O + Phosphoenolpyruvate + N-Acetyl-D-mannosamine -> Phosphate + H+ + Neu5Ac  (cytosol)
   Genes: peg.1508

5. CTP:N-acylneuraminate cytidylyltransferase, EC 2.7.7.43
   CTP + Neu5Ac -> PPi + CMP-N-acetylneuraminate  (cytosol)
   Genes: peg.1507

6. D-Glucosamine 1-phosphate 1,6-phosphomutase, EC 5.4.2.2
   D-Glucosamine1-phosphate <-> D-Glucosamine phosphate  (cytosol)
   Genes: (peg.1816) or (peg.514)

Genes: peg.201, peg.2150, peg.470, peg.1508, peg.1816, peg.514, peg.1507

Subsystem: Sialic Acid Metabolism